NT5032 (franciscozorrilla/melanie_screen_GEMs): Valine, leucine, and isoleucine metabolism
Organism: an organism or community that the file does not name
6 reactions and 2 genes.
The model file names no subsystems; reactions are grouped by the subsystem or pathway that their identifiers have in BiGG, VMH, KEGG or MetaCyc, so a group may be only a fragment of its pathway.

reaction | equation | compartment | EC | gene rule | PMID
Isoleucine transaminase | 2-Oxoglutarate + L-Isoleucine ⇌ (S)-3-Methyl-2-oxopentanoate + L-Glutamate | cytosol | 2.6.1.42 | NZ_CP075979_1_1681 | -
Leucine transaminase | 2-Oxoglutarate + L-Leucine ⇌ 4-Methyl-2-oxopentanoate + L-Glutamate | cytosol | 2.6.1.67 | NZ_CP075979_1_1681 | -
L leucine dehydrogenase | H2O + L-Leucine + NAD+ ⇌ 4-Methyl-2-oxopentanoate + H+ + NADH + Ammonium | cytosol | 1.4.1.9 | - | -
Valine transaminase | 2-Oxoglutarate + L-Valine ⇌ 3-Methyl-2-oxobutanoate + L-Glutamate | cytosol | 2.6.1.6 | NZ_CP075979_1_1681 | -
Valine dehydrogenase | H2O + NAD+ + L-Valine ⇌ 3-Methyl-2-oxobutanoate + H+ + NADH + Ammonium | cytosol | 1.4.1.23, 1.4.1.9 | - | -
L-threonine deaminase | L-Threonine → 2-Oxobutanoate + Ammonium | cytosol | 4.3.1.19 | NZ_CP075979_1_1312 | -